Butanoate metabolism in Staphylococcus aureus subsp aureus CIG1750
Subsystem of AGORA2 Staphylococcus aureus subsp aureus CIG1750, a genome-scale metabolic model of Staphylococcus aureus subsp aureus CIG1750, version 2.01. It holds 5 reactions and 5 genes.

1. acetolactate decarboxylase, EC 4.1.1.5
   (S)-2-Acetolactate + H+ => (R)-Acetoin + CO2  (cytosol)
   Genes: DH54_RS07175 or DH54_RS05320

2. acetoin dehydrogenase complex, EC 2.3.1.190
   (R)-Acetoin + CoA + NAD+ <=> Acetaldehyde + Acetyl-CoA + H+ + NADH  (cytosol)

3. R R butanediol dehydrogenase, EC 1.1.1.4
   R R 2 3 Butanediol + NAD+ <=> (R)-Acetoin + H+ + NADH  (cytosol)
   Genes: DH54_RS08285

4. acyl-CoA dehydrogenase (butanoyl-CoA), EC 1.3.8.1
   crotonoyl-CoA(4-) + H+ + NADH <=> Butanoyl-CoA + NAD+  (cytosol)
   Genes: DH54_RS05690 or DH54_RS08665

5. acyl-CoA dehydrogenase (hexanoyl-CoA), EC 1.3.8.1
   H+ + trans-Hex-2-enoyl-CoA + NADH <=> Hexanoyl-CoA (n-C6:0CoA) + NAD+  (cytosol)
   Genes: DH54_RS05690 or DH54_RS08665

Genes: DH54_RS07175, DH54_RS05320, DH54_RS05690, DH54_RS08665, DH54_RS08285